# Glycolysis (SMP0497686)

Organism: Escherichia coli (strain B / BL21-DE3)
Category: Metabolite Pathway / Metabolic
Propagated by homology from SMP0290558

## Description
Glycolysis is a metabolic pathway consisting of ten reactions that convert glucose to pyruvate, releasing energy to form ATP and NADH. It occurs in two phases: the chemical priming phase and the energy-yielding phase. In the priming phase, D-glucose, which can be imported or derived from galactose metabolism, is phosphorylated to glucose-6-phosphate by a hexokinase-like enzyme, using ATP. This is then converted to fructose-6-phosphate, which is further phosphorylated to fructose-1,6-bisphosphate by 6-phosphofructokinase, also using ATP. Aldolase then splits fructose-1,6-bisphosphate into dihydroxyacetone phosphate and glyceraldehyde-3-phosphate, which can interconvert via triosephosphate isomerase. In the energy-yielding phase, glyceraldehyde-3-phosphate is converted to 1,3-bisphosphoglycerate by glyceraldehyde-3-phosphate dehydrogenase, producing NADH in the process. ATP is generated when 1,3-bisphosphoglycerate is converted to 3-phosphoglycerate. Further steps involve the conversion of 3-phosphoglycerate to 2-phosphoglycerate by phosphoglycerate mutase, followed by conversion to phosphoenolpyruvate by enolase. Finally, pyruvate kinase converts phosphoenolpyruvate to pyruvate, producing ATP in the process. Pyruvate then participates in further metabolic pathways, including pyruvate metabolism, tyrosine metabolism, and the synthesis of pantothenate and CoA.